One subsystem of AGORA2 Helicobacter pylori GAM231Ai, a genome-scale metabolic model of Helicobacter pylori GAM231Ai, version 2.01: 4 reactions and 3 genes.
Reactions are grouped by the subsystem they have in other AGORA2 strains.

1. GTP:alpha-D-glucose-1-phosphate guanylyltransferase
   D-Glucose 1-phosphate + GTP + H+ → GDP-glucose + Diphosphate  (cytoplasm)
   Genes: WP_001941497.1 or HMPREF1405_RS03410

2. Glucose-1-Phosphate Thymidylyltransferase, EC 2.7.7.24
   dTTP + D-Glucose 1-phosphate + H+ → dTDP-glucose(2-) + Diphosphate  (cytoplasm)

3. DTDPglucose 4, 6-Dehydratase, EC 4.2.1.46
   dTDP-glucose(2-) → dTDP-4-dehydro-6-deoxy-alpha-D-glucose(2-) + H2O  (cytoplasm)

4. UDP-4-amino-4-deoxy-L-arabinose--oxoglutarate aminotransferase
   L-glutamate + UDP-4-ketopentose ⇌ 2-Oxoglutarate + UDP-4-amino-4-deoxy-L-arabinose  (cytoplasm)
   Genes: WP_001941424.1

Genes: WP_001941497.1, HMPREF1405_RS03410, WP_001941424.1

Subsystem: Nucleotide sugar metabolism